One subsystem of Path2Models BMID000000140480, a genome-scale metabolic model of Streptococcus suis ST3: 27 reactions and 21 genes.
The model assigns no subsystems; reactions are grouped by the KEGG pathway of their KEGG reaction, so a group may be only a fragment of its pathway. Arrows are two-way because the pipeline did not curate directions.

1. 5,10-Methylenetetrahydrofolate:dUMP C-methyltransferase, EC 2.1.1.45
   (6R)-5,10-methylenetetrahydrofolate + dUMP <-> dTMP + dihydrofolate(2-)  (intracellular)
   Genes: SSUST3_0970 or MetaCyc_GHXD_996_MONOMER

2. 5,6,7,8-tetrahydrofolate:NAD+ oxidoreductase, EC 1.5.1.3
   H(+) + NADH(2-) + dihydrofolate(2-) <-> (6S)-5,6,7,8-tetrahydrofolate + NAD(+)  (intracellular)
   Genes: SSUST3_0971

3. dihydrofolate:NAD+ oxidoreductase, EC 1.5.1.3
   H(+) + NADH(2-) + folate <-> dihydrofolate(2-) + NAD(+)  (intracellular)
   Genes: SSUST3_0971

4. 5,6,7,8-tetrahydrofolate:NADP+ oxidoreductase, EC 1.5.1.3
   H(+) + dihydrofolate(2-) + NADPH <-> NADP(+) + (6S)-5,6,7,8-tetrahydrofolate  (intracellular)
   Genes: SSUST3_0971 or MetaCyc_GHXD_997_MONOMER

5. dihydrofolate:NADP+ oxidoreductase, EC 1.5.1.3
   H(+) + NADPH + folate <-> dihydrofolate(2-) + NADP(+)  (intracellular)
   Genes: SSUST3_0971

6. 5-methyltetrahydrofolate:NADP+ oxidoreductase, EC 1.5.1.20, 1.7.99.5
   H(+) + (6R)-5,10-methylenetetrahydrofolate + NADPH <-> 5-methyltetrahydrofolate(2-) + NADP(+)  (intracellular)
   Genes: SSUST3_1616

7. 5-methyltetrahydrofolate:NAD+ oxidoreductase, EC 1.5.1.20
   H(+) + NADH(2-) + (6R)-5,10-methylenetetrahydrofolate <-> 5-methyltetrahydrofolate(2-) + NAD(+)  (intracellular)
   Genes: SSUST3_1616 or MetaCyc_GHXD_1635_MONOMER

8. 5-Methyltetrahydrofolate:L-homocysteine S-methyltransferase, EC 2.1.1.13, 2.1.1.14
   L-methionine zwitterion + (6S)-5,6,7,8-tetrahydrofolate <-> homocysteine zwitterion + 5-methyltetrahydrofolate(2-)  (intracellular)
   Genes: SSUST3_1615

9. 5-methyltetrahydrofolate:ferredoxin oxidoreductase, EC 1.5.7.1
   2 H(+) + 2 reduced ferredoxin + (6R)-5,10-methylenetetrahydrofolate <-> 2 oxidized ferredoxin + 5-methyltetrahydrofolate(2-)  (intracellular)
   Genes: SSUST3_1616 or MetaCyc_GHXD_1635_MONOMER

10. Trimethylsulfonium:tetrahydrofolate N-methyltransferase, EC 2.1.1.19
   H(+) + 5-methyltetrahydrofolate(2-) + dimethyl sulfide <-> trimethylsulfonium + (6S)-5,6,7,8-tetrahydrofolate  (intracellular)

11. 10-Formyltetrahydrofolate:5'-phosphoribosylglycinamide formyltransferase, EC 2.1.2.2
   H(+) + N(2)-formyl-N(1)-(5-phospho-D-ribosyl)glycinamide(2-) + (6S)-5,6,7,8-tetrahydrofolate <-> 10-formyltetrahydrofolate(2-) + N(1)-(5-phospho-D-ribosyl)glycinamide(1-)  (intracellular)
   Genes: SSUST3_0033 or SSUST3_0034 or SSUST3_0853 or MetaCyc_GHXD_49_MONOMER

12. 10-Formyltetrahydrofolate:5'-phosphoribosyl-5-amino-4-imidazolecarboxamide formyltransferase, EC 2.1.2.3
   10-formyltetrahydrofolate(2-) + 5-amino-1-(5-phospho-D-ribosyl)imidazole-4-carboxamide(2-) <-> 5-formamido-1-(5-phospho-D-ribosyl)imidazole-4-carboxamide(2-) + (6S)-5,6,7,8-tetrahydrofolate  (intracellular)
   Genes: SSUST3_0034 or SSUST3_0033 or SSUST3_0853 or MetaCyc_GHXD_50_MONOMER

13. 5,10-Methylenetetrahydrofolate:glycine hydroxymethyltransferase, EC 2.1.2.1
   (6R)-5,10-methylenetetrahydrofolate + H2O + glycine <-> L-serine + (6S)-5,6,7,8-tetrahydrofolate  (intracellular)
   Genes: SSUST3_0986 or MetaCyc_GHXD_939_MONOMER or MetaCyc_GHXD_1012_MONOMER

14. R04326, EC 2.1.2.2
   H2O + N(1)-(5-phospho-D-ribosyl)glycinamide(1-) + (6R)-5,10-methenyltetrahydrofolate <-> 2 H(+) + N(2)-formyl-N(1)-(5-phospho-D-ribosyl)glycinamide(2-) + (6S)-5,6,7,8-tetrahydrofolate  (intracellular)
   Genes: SSUST3_0033

15. 10-Formyltetrahydrofolate:L-methionyl-tRNA N-formyltransferase, EC 2.1.2.9
   (6S)-5,6,7,8-tetrahydrofolate + N-formylmethionyl-tRNA(fMet) <-> 10-formyltetrahydrofolate(2-) + Met-tRNA(Met)  (intracellular)
   Genes: SSUST3_0420

16. 5,10-Methenyltetrahydrofolate 5-hydrolase (decyclizing), EC 3.5.4.9, 6.3.4.3
   H2O + (6R)-5,10-methenyltetrahydrofolate <-> H(+) + 10-formyltetrahydrofolate(2-)  (intracellular)
   Genes: SSUST3_0518 or MetaCyc_GHXD_556_MONOMER

17. Formate:tetrahydrofolate ligase (ADP-forming), EC 3.5.4.9, 6.3.4.3
   ATP + formate + (6S)-5,6,7,8-tetrahydrofolate <-> 10-formyltetrahydrofolate(2-) + ADP + phosphate  (intracellular)
   Genes: SSUST3_0853 or SSUST3_0033 or SSUST3_0034 or MetaCyc_GHXD_883_MONOMER

18. 10-Formyltetrahydrofolate amidohydrolase, EC 3.5.1.10
   H2O + 10-formyltetrahydrofolate(2-) <-> H(+) + formate + (6S)-5,6,7,8-tetrahydrofolate  (intracellular)

19. 5,6,7,8-tetrahydrofolate:NAD+ oxidoreductase, EC 1.5.1.3
   2 H(+) + 2 NADH(2-) + folate <-> (6S)-5,6,7,8-tetrahydrofolate + 2 NAD(+)  (intracellular)
   Genes: SSUST3_0971

20. 5,10-methylenetetrahydrofolate:NAD+ oxidoreductase, EC 1.5.1.15, 1.5.1.5
   (6R)-5,10-methylenetetrahydrofolate + NAD(+) <-> NADH(2-) + (6R)-5,10-methenyltetrahydrofolate  (intracellular)
   Genes: SSUST3_0518 or MetaCyc_GHXD_556_MONOMER

21. 5,10-methylenetetrahydrofolate:NADP+ oxidoreductase, EC 1.5.1.5
   (6R)-5,10-methylenetetrahydrofolate + NADP(+) <-> (6R)-5,10-methenyltetrahydrofolate + NADPH  (intracellular)
   Genes: SSUST3_0518 or MetaCyc_GHXD_556_MONOMER

22. 5-Formyltetrahydrofolate cyclo-ligase (ADP-forming), EC 6.3.3.2
   H(+) + ATP + 5-Formyltetrahydrofolate <-> H(+) + (6R)-5,10-methenyltetrahydrofolate + ADP + phosphate  (intracellular)
   Genes: SSUST3_1890

23. 5-Formiminotetrahydrofolate ammonia-lyase (cyclizing), EC 4.3.1.4
   2 H(+) + 5-formimidoyltetrahydrofolate(2-) <-> NH4(+) + (6R)-5,10-methenyltetrahydrofolate  (intracellular)

24. S-aminomethyldihydrolipoylprotein:(6S)-tetrahydrofolate aminomethyltransferase (ammonia-forming), EC 2.1.2.10
   NH4(+) + dihydrolipoylprotein + (6R)-5,10-methylenetetrahydrofolate <-> (6S)-5,6,7,8-tetrahydrofolate + S(8)-aminomethyldihydrolipoylprotein  (intracellular)
   Genes: SSUST3_0986

25. 5,6,7,8-tetrahydrofolate:NADP+ oxidoreductase, EC 1.5.1.3
   2 H(+) + 2 NADPH + folate <-> 2 NADP(+) + (6S)-5,6,7,8-tetrahydrofolate  (intracellular)
   Genes: SSUST3_0971

26. 5,10-Methylenetetrahydrofolate:D-alanine 2-hydroxymethyltransferase, EC 2.1.2.7
   D-alanine zwitterion + (6R)-5,10-methylenetetrahydrofolate + H2O <-> 2-methylserine zwitterion + (6S)-5,6,7,8-tetrahydrofolate  (intracellular)
   Genes: SSUST3_0986

27. 5-Formiminotetrahydrofolate:glycine N-formiminotransferase, EC 2.1.2.4
   glycine + 5-formimidoyltetrahydrofolate(2-) <-> N-formimidoylglycine zwitterion + (6S)-5,6,7,8-tetrahydrofolate  (intracellular)
   Genes: MetaCyc_GHXD_1907_MONOMER

Subsystem: One carbon pool by folate